AGORA2 Helicobacter pylori GAM100Ai: Cholesterol metabolism
Organism: Helicobacter pylori GAM100Ai
4 reactions and 3 genes.
Reactions are grouped by the subsystem they have in other AGORA2 strains.

1. Dimethylallyltranstransferase, EC 2.5.1.1
   Dimethylallyl diphosphate + Isopentenyl diphosphate -> Geranyl diphosphate + Diphosphate  (cytoplasm)
   Genes: unknown genes and HMPREF1391_RS04310 and unknown gene

2. Geranyltranstransferase, EC 2.5.1.10
   Geranyl diphosphate + Isopentenyl diphosphate -> Farnesyl diphosphate + Diphosphate  (cytoplasm)
   Genes: (HMPREF1391_RS04310 and unknown genes or HMPREF1391_RS04310

3. Farnesyltranstransferase (Trans, Trans, Cis-Geranylgeranyl Diphosphate-Generating), EC 2.5.1.-
   Farnesyl diphosphate + Isopentenyl diphosphate -> Diphosphate + trans,trans,cis-Geranylgeranyl diphosphate  (cytoplasm)
   Genes: HMPREF1391_RS02795

4. Squalene epoxidase (nad[c])
   H+ + NADH + O2 + squalene -> (S)-2,3-epoxysqualene + H2O + NAD+  (cytoplasm)
   Genes: WP_000494605.1

Genes: HMPREF1391_RS04310, HMPREF1391_RS02795, WP_000494605.1